Carbon metabolism - Polynucleobacter sp. SHI2
KEGG pathway poly01200
Organism: Polynucleobacter sp. SHI2 (Prokaryotes > Bacteria > Betaproteobacteria > Polynucleobacter)
The steps and any description are KEGG's general ones. This genome's genes are matched to them by orthology.
Class: Pathway map

Citrate cycle (TCA cycle, Krebs cycle) (module M00009, complete in this genome):
1. Acetyl-CoA + Oxaloacetate <=> Citrate. Citrate + CoA <=> Acetyl-CoA + H2O + Oxaloacetate (R00351, EC 2.3.3.1). Catalysed by citrate synthase: gltA (PSHI2_12840).
2. Citrate => Isocitrate. Citrate <=> cis-Aconitate + H2O (R01325, EC 4.2.1.3). Catalysed by aconitate hydratase 2 / 2-methylisocitrate dehydratase: acnB (PSHI2_10410). Then: Isocitrate <=> cis-Aconitate + H2O (R01900, EC 4.2.1.3). Catalysed by aconitate hydratase 2 / 2-methylisocitrate dehydratase: acnB. Alternatively: Citrate <=> Isocitrate (R01324, EC 4.2.1.3). Catalysed by aconitate hydratase 2 / 2-methylisocitrate dehydratase: acnB.
3. Isocitrate => 2-Oxoglutarate. Isocitrate + NADP+ <=> Oxalosuccinate + NADPH + H+ (R01899, EC 1.1.1.42). Catalysed by isocitrate dehydrogenase: icd (PSHI2_20150). Then: Oxalosuccinate <=> 2-Oxoglutarate + CO2 (R00268, EC 1.1.1.42). Catalysed by isocitrate dehydrogenase: icd. Alternatively: Isocitrate + NADP+ <=> 2-Oxoglutarate + CO2 + NADPH + H+ (R00267, EC 1.1.1.42). Catalysed by isocitrate dehydrogenase: icd.
4. 2-Oxoglutarate + Enzyme N6-(lipoyl)lysine => [Dihydrolipoyllysine-residue succinyltransferase] S-succinyldihydrolipoyllysine. 2-Oxoglutarate + Thiamin diphosphate <=> 3-Carboxy-1-hydroxypropyl-ThPP + CO2 (R00621, EC 1.2.4.2). Catalysed by 2-oxoglutarate dehydrogenase E1 component: sucA (PSHI2_16310). Then: 3-Carboxy-1-hydroxypropyl-ThPP + Enzyme N6-(lipoyl)lysine <=> [Dihydrolipoyllysine-residue succinyltransferase] S-succinyldihydrolipoyllysine + Thiamin diphosphate (R03316, EC 1.2.4.2). Catalysed by 2-oxoglutarate dehydrogenase E1 component: sucA. Alternatively: 2-Oxoglutarate + Enzyme N6-(lipoyl)lysine <=> [Dihydrolipoyllysine-residue succinyltransferase] S-succinyldihydrolipoyllysine + CO2 (R01700, EC 1.2.4.2). Catalysed by 2-oxoglutarate dehydrogenase E1 component: sucA.
5. [Dihydrolipoyllysine-residue succinyltransferase] S-succinyldihydrolipoyllysine => Succinyl-CoA + Enzyme N6-(dihydrolipoyl)lysine. Succinyl-CoA + Enzyme N6-(dihydrolipoyl)lysine <=> CoA + [Dihydrolipoyllysine-residue succinyltransferase] S-succinyldihydrolipoyllysine (R02570, EC 2.3.1.61). Catalysed by 2-oxoglutarate dehydrogenase E2 component (dihydrolipoamide succinyltransferase): sucB (PSHI2_16300).
6. Enzyme N6-(dihydrolipoyl)lysine => Enzyme N6-(lipoyl)lysine. Enzyme N6-(dihydrolipoyl)lysine + NAD+ <=> Enzyme N6-(lipoyl)lysine + NADH + H+ (R07618, EC 1.8.1.4). Catalysed by dihydrolipoyl dehydrogenase: PSHI2_10240, odhL (PSHI2_16290).
7. Succinyl-CoA <=> Succinate. ATP + Succinate + CoA <=> ADP + Orthophosphate + Succinyl-CoA (R00405, EC 6.2.1.5). Catalysed by succinyl-CoA synthetase alpha subunit: sucD (PSHI2_21060); succinyl-CoA synthetase beta subunit: sucC (PSHI2_21070).
8. Succinate <=> Fumarate. Quinone + Succinate <=> Hydroquinone + Fumarate (R02164, EC 1.3.5.1). Catalysed by succinate dehydrogenase flavoprotein subunit: sdhA (PSHI2_12870); succinate dehydrogenase iron-sulfur subunit: sdhB (PSHI2_12860); succinate dehydrogenase cytochrome b subunit: sdhC (PSHI2_12890); succinate dehydrogenase membrane anchor subunit: sdhD (PSHI2_12880).
9. Fumarate <=> (S)-Malate. (S)-Malate <=> Fumarate + H2O (R01082, EC 4.2.1.2). Catalysed by fumarate hydratase, class I: PSHI2_14060.
10. (S)-Malate <=> Oxaloacetate. (S)-Malate + NAD+ <=> Oxaloacetate + NADH + H+ (R00342, EC 1.1.1.37). Catalysed by malate dehydrogenase: mdH (PSHI2_12910).

Glycolysis, core module involving three-carbon compounds (module M00002, complete in this genome):
1. Glycerone phosphate <=> D-Glyceraldehyde 3-phosphate. D-Glyceraldehyde 3-phosphate <=> Glycerone phosphate (R01015, EC 5.3.1.1). Catalysed by triosephosphate isomerase (TIM): tpiA (PSHI2_06430).
2. D-Glyceraldehyde 3-phosphate <=> 3-Phospho-D-glyceroyl phosphate. D-Glyceraldehyde 3-phosphate + Orthophosphate + NAD+ <=> 3-Phospho-D-glyceroyl phosphate + NADH + H+ (R01061, EC 1.2.1.12). Catalysed by glyceraldehyde 3-phosphate dehydrogenase (phosphorylating): gapA (PSHI2_02420).
3. 3-Phospho-D-glyceroyl phosphate <=> 3-Phospho-D-glycerate. ATP + 3-Phospho-D-glycerate <=> ADP + 3-Phospho-D-glyceroyl phosphate (R01512, EC 2.7.2.3). Catalysed by phosphoglycerate kinase: pgk (PSHI2_20910).
4. 3-Phospho-D-glycerate <=> 2-Phospho-D-glycerate. 2-Phospho-D-glycerate <=> 3-Phospho-D-glycerate (R01518, EC 5.4.2.11). Catalysed by 2,3-bisphosphoglycerate-dependent phosphoglycerate mutase: PSHI2_04120, gpmA (PSHI2_22430); 2,3-bisphosphoglycerate-dependent phosphoglycerate mutase: PSHI2_21720.
5. 2-Phospho-D-glycerate <=> Phosphoenolpyruvate. 2-Phospho-D-glycerate <=> Phosphoenolpyruvate + H2O (R00658, EC 4.2.1.11). Catalysed by enolase 1/2/3: eno (PSHI2_08940).
6. Phosphoenolpyruvate => Pyruvate. ATP + Pyruvate <=> ADP + Phosphoenolpyruvate (R00200, EC 2.7.1.40). Catalysed by pyruvate kinase: pyk (PSHI2_20900).

Pentose phosphate pathway, non-oxidative phase, fructose-6P => ribose-5P (module M00007, complete in this genome):
1. D-Fructose 6-phosphate + D-Glyceraldehyde 3-phosphate <=> D-Erythrose 4-phosphate + D-Xylulose 5-phosphate (R01067, EC 2.2.1.1). Catalysed by transketolase: tktA (PSHI2_02410).
2. D-Erythrose 4-phosphate + D-Fructose 6-phosphate <=> Sedoheptulose 7-phosphate + D-Glyceraldehyde 3-phosphate. Sedoheptulose 7-phosphate + D-Glyceraldehyde 3-phosphate <=> D-Erythrose 4-phosphate + D-Fructose 6-phosphate (R08575, EC 2.2.1.2). Catalysed by transaldolase: tal (PSHI2_10040).
3. Sedoheptulose 7-phosphate + D-Glyceraldehyde 3-phosphate <=> D-Ribose 5-phosphate + D-Xylulose 5-phosphate (R01641, EC 2.2.1.1). Catalysed by transketolase: tktA.
4. D-Xylulose 5-phosphate <=> D-Ribulose 5-phosphate. D-Ribulose 5-phosphate <=> D-Xylulose 5-phosphate (R01529, EC 5.1.3.1). Catalysed by ribulose-phosphate 3-epimerase: PSHI2_01640.
5. D-Ribulose 5-phosphate <=> D-Ribose 5-phosphate. D-Ribose 5-phosphate <=> D-Ribulose 5-phosphate (R01056, EC 5.3.1.6). Catalysed by ribose 5-phosphate isomerase A: rpiA (PSHI2_10050).

Glyoxylate cycle (module M00012, complete in this genome):
1. Acetyl-CoA + Oxaloacetate <=> Citrate. Reaction R00351 (gltA), as in step 1 of module M00009.
2. Citrate => cis-Aconitate. Reaction R01325 (acnB), as in step 2 of module M00009.
3. cis-Aconitate => Isocitrate. Reaction R01900 (acnB), as in step 2 of module M00009.
4. Isocitrate => Glyoxylate. Isocitrate <=> Succinate + Glyoxylate (R00479, EC 4.1.3.1). Catalysed by isocitrate/methylisocitrate lyase: aceA (PSHI2_08620).
5. Acetyl-CoA + Glyoxylate <=> (S)-Malate. (S)-Malate + CoA <=> Acetyl-CoA + H2O + Glyoxylate (R00472, EC 2.3.3.9). Catalysed by malate synthase: aceB (PSHI2_11540).
6. (S)-Malate <=> Oxaloacetate. Reaction R00342 (mdH), as in step 10 of module M00009.

Glycine cleavage system (module M00621, complete in this genome):
1. Glycine + Lipoylprotein <=> [Protein]-S8-aminomethyldihydrolipoyllysine + CO2 (R03425, EC 1.4.4.2). Catalysed by glycine cleavage system P protein (glycine dehydrogenase): gcvP (PSHI2_00280).
2. [Protein]-S8-aminomethyldihydrolipoyllysine + Tetrahydrofolate <=> Dihydrolipoylprotein + 5,10-Methylenetetrahydrofolate + Ammonia (R04125, EC 2.1.2.10). Catalysed by glycine cleavage system T protein (aminomethyltransferase): gcvT (PSHI2_00300).
3. Dihydrolipoylprotein => Lipoylprotein. Dihydrolipoylprotein + NAD+ <=> Lipoylprotein + NADH + H+ (R03815, EC 1.8.1.4). Catalysed by dihydrolipoyl dehydrogenase: PSHI2_10240, odhL.
4. From the substrate of step 2: Glycine + Tetrahydrofolate => Ammonia + 5,10-Methylenetetrahydrofolate. Glycine + Tetrahydrofolate + NAD+ <=> 5,10-Methylenetetrahydrofolate + Ammonia + CO2 + NADH + H+ (R01221, EC 1.4.1.27). Catalysed by glycine cleavage system P protein (glycine dehydrogenase): gcvP; dihydrolipoyl dehydrogenase: PSHI2_10240, odhL; glycine cleavage system T protein (aminomethyltransferase): gcvT; glycine cleavage system H protein: gcvH (PSHI2_00290).

Serine biosynthesis, glycerate-3P => serine (module M00020, complete in this genome):
1. 3-Phospho-D-glycerate => 3-Phosphonooxypyruvate. 3-Phospho-D-glycerate + NAD+ <=> 3-Phosphonooxypyruvate + NADH + H+ (R01513, EC 1.1.1.95). Catalysed by D-3-phosphoglycerate dehydrogenase / 2-oxoglutarate reductase: serA (PSHI2_04370).
2. 3-Phosphonooxypyruvate => O-Phospho-L-serine. O-Phospho-L-serine + 2-Oxoglutarate <=> 3-Phosphonooxypyruvate + L-Glutamate (R04173, EC 2.6.1.52). Catalysed by phosphoserine aminotransferase: serC-1 (PSHI2_15030).
3. O-Phospho-L-serine => L-Serine. O-Phospho-L-serine + H2O <=> L-Serine + Orthophosphate (R00582, EC 3.1.3.3). Catalysed by phosphoserine phosphatase: PSHI2_11680.

Reductive pentose phosphate cycle (Calvin cycle) (module M00165, partly present):
1. CO2 + D-Ribulose 1,5-bisphosphate => 3-Phospho-D-glycerate. Reaction R00024. No gene is listed for this step.
2. 3-Phospho-D-glycerate <=> 3-Phospho-D-glyceroyl phosphate. Reaction R01512 (pgk), as in step 3 of module M00002.
3. 3-Phospho-D-glyceroyl phosphate <=> D-Glyceraldehyde 3-phosphate. Reaction R01061 (gapA), as in step 2 of module M00002.
4. D-Glyceraldehyde 3-phosphate <=> Glycerone phosphate. Reaction R01015 (tpiA), as in step 1 of module M00002.
5. D-Glyceraldehyde 3-phosphate + Glycerone phosphate <=> D-Fructose 1,6-bisphosphate. D-Fructose 1,6-bisphosphate <=> Glycerone phosphate + D-Glyceraldehyde 3-phosphate (R01068, EC 4.1.2.13). Catalysed by fructose-bisphosphate aldolase, class II: cbbA (PSHI2_20890).
6. D-Fructose 1,6-bisphosphate => D-Fructose 6-phosphate. D-Fructose 1,6-bisphosphate + H2O <=> D-Fructose 6-phosphate + Orthophosphate (R00762, EC 3.1.3.11). Catalysed by fructose-1,6-bisphosphatase I: fbp (PSHI2_06080).
7. D-Fructose 6-phosphate + D-Glyceraldehyde 3-phosphate <=> D-Erythrose 4-phosphate + D-Xylulose 5-phosphate. Reaction R01067 (tktA), as in step 1 of module M00007.
8. D-Erythrose 4-phosphate + Glycerone phosphate => Sedoheptulose 1,7-bisphosphate. Sedoheptulose 1,7-bisphosphate <=> Glycerone phosphate + D-Erythrose 4-phosphate (R01829, EC 4.1.2.13). Catalysed by fructose-bisphosphate aldolase, class II: cbbA.
9. From the product of step 7: D-Erythrose 4-phosphate + D-Fructose 6-phosphate <=> Sedoheptulose 7-phosphate + D-Glyceraldehyde 3-phosphate. Reaction R08575 (tal), as in step 2 of module M00007.
10. From the product of step 8: Sedoheptulose 1,7-bisphosphate => Sedoheptulose 7-phosphate. Reaction R01845. No gene is listed for this step.
11. Sedoheptulose 7-phosphate + D-Glyceraldehyde 3-phosphate <=> D-Ribose 5-phosphate + D-Xylulose 5-phosphate. Reaction R01641 (tktA), as in step 3 of module M00007.
12. D-Ribose 5-phosphate <=> D-Ribulose 5-phosphate. Reaction R01056 (rpiA), as in step 5 of module M00007.
13. From the product of step 11: D-Xylulose 5-phosphate <=> D-Ribulose 5-phosphate. Reaction R01529 (PSHI2_01640), as in step 4 of module M00007.
14. D-Ribulose 5-phosphate => D-Ribulose 1,5-bisphosphate. Reaction R01523. No gene is listed for this step.

Propanoyl-CoA metabolism, propanoyl-CoA => succinyl-CoA (module M00741, partly present):
1. Propanoyl-CoA => (S)-Methylmalonyl-CoA. ATP + Propanoyl-CoA + HCO3- <=> ADP + Orthophosphate + (S)-Methylmalonyl-CoA (R01859, EC 6.4.1.3). Catalysed by propionyl-CoA carboxylase alpha subunit: PSHI2_11520; propionyl-CoA carboxylase beta subunit: PSHI2_11510.
2. (S)-Methylmalonyl-CoA => (R)-Methylmalonyl-CoA. Reaction R02765. No gene is listed for this step.
3. (R)-Methylmalonyl-CoA <=> Succinyl-CoA (R00833, EC 5.4.99.2). Catalysed by methylmalonyl-CoA mutase: PSHI2_11480.

Further reactions:
* Acetyl-CoA => Malonyl-CoA. ATP + Acetyl-CoA + HCO3- <=> ADP + Orthophosphate + Malonyl-CoA (R00742, EC 6.4.1.2). Catalysed by acetyl-CoA carboxylase, biotin carboxylase subunit: accC (PSHI2_02240); acetyl-CoA carboxylase carboxyl transferase subunit alpha: accA (PSHI2_16050); acetyl-CoA carboxylase carboxyl transferase subunit beta: accD (PSHI2_12730); acetyl-CoA carboxylase biotin carboxyl carrier protein: accB (PSHI2_02250).
* 3-Methylfumaryl-CoA => (3S)-Citramalyl-CoA. 3-Methylfumaryl-CoA + H2O <=> (3S)-Citramalyl-CoA (R09282, EC 4.2.1.153). Catalysed by 3-methylfumaryl-CoA hydratase: PSHI2_04160.
* Crotonoyl-CoA <=> (S)-3-Hydroxybutanoyl-CoA. (S)-3-Hydroxybutanoyl-CoA <=> Crotonoyl-CoA + H2O (R03026, EC 4.2.1.150). Catalysed by short-chain-enoyl-CoA hydratase: PSHI2_11230, PSHI2_16200.
* (S)-3-Hydroxybutanoyl-CoA <=> Acetoacetyl-CoA. (S)-3-Hydroxybutanoyl-CoA + NAD+ <=> Acetoacetyl-CoA + NADH + H+ (R01975, EC 1.1.1.35). Catalysed by 3-hydroxyacyl-CoA dehydrogenase: PSHI2_12070.
* Acetoacetyl-CoA <=> Acetyl-CoA. 2 Acetyl-CoA <=> CoA + Acetoacetyl-CoA (R00238, EC 2.3.1.9). Catalysed by acetyl-CoA C-acetyltransferase: PSHI2_11670.
* Pyruvate => Phosphoenolpyruvate. ATP + Pyruvate + H2O <=> AMP + Phosphoenolpyruvate + Orthophosphate (R00199, EC 2.7.9.2). Catalysed by pyruvate, water dikinase: ppsA (PSHI2_12360).
* Acetoacetyl-CoA <=> (R)-3-Hydroxybutanoyl-CoA. (R)-3-Hydroxybutanoyl-CoA + NADP+ <=> Acetoacetyl-CoA + NADPH + H+ (R01977, EC 1.1.1.36). Catalysed by acetoacetyl-CoA reductase: phbB-1 (PSHI2_11640).
* alpha-D-Glucose 6-phosphate <=> D-Fructose 6-phosphate (R13199, EC 5.3.1.9). Catalysed by glucose-6-phosphate isomerase: pgi (PSHI2_17140).
* Glycine => L-Serine. 5,10-Methylenetetrahydrofolate + Glycine + H2O <=> Tetrahydrofolate + L-Serine (R00945, EC 2.1.2.1). Catalysed by glycine hydroxymethyltransferase: glyA1 (PSHI2_03330).
* D-Glycerate => 2-Phospho-D-glycerate. D-Glycerate + ATP <=> 2-Phospho-D-glycerate + ADP (R08572, EC 2.7.1.165). Catalysed by glycerate 2-kinase: PSHI2_21810.
* Acetate <=> Acetyl phosphate. ATP + Acetate <=> ADP + Acetyl phosphate (R00315, EC 2.7.2.1). Catalysed by acetate kinase: ackA (PSHI2_16610).
* Acetate => Acetyl-CoA. ATP + Acetate + CoA <=> AMP + Diphosphate + Acetyl-CoA (R00235, EC 6.2.1.1). Catalysed by acetyl-CoA synthetase: acsA (PSHI2_14050).
* Formate + Tetrahydrofolate => 10-Formyltetrahydrofolate. Tetrahydrofolate + Formate + ATP <=> ADP + Orthophosphate + 10-Formyltetrahydrofolate (R00943, EC 6.3.4.3). Catalysed by formate--tetrahydrofolate ligase: fhs (PSHI2_11360).
* 10-Formyltetrahydrofolate => 5,10-Methenyltetrahydrofolate. 5,10-Methenyltetrahydrofolate + H2O <=> 10-Formyltetrahydrofolate + H+ (R01655, EC 3.5.4.9). Catalysed by methylenetetrahydrofolate dehydrogenase (NADP+) / methenyltetrahydrofolate cyclohydrolase: folD (PSHI2_10190).
* 5,10-Methenyltetrahydrofolate => 5,10-Methylenetetrahydrofolate. 5,10-Methylenetetrahydrofolate + NADP+ <=> 5,10-Methenyltetrahydrofolate + NADPH (R01220, EC 1.5.1.5). Catalysed by methylenetetrahydrofolate dehydrogenase (NADP+) / methenyltetrahydrofolate cyclohydrolase: folD.
* 5,10-Methylenetetrahydrofolate => 5-Methyltetrahydrofolate. 5-Methyltetrahydrofolate + NAD+ <=> 5,10-Methylenetetrahydrofolate + NADH + H+ (R07168, EC 1.5.1.54). Catalysed by methylenetetrahydrofolate reductase (NADH): metF (PSHI2_22950).
* 3-Oxopropanoate => Acetyl-CoA. 3-Oxopropanoate + CoA + NAD+ <=> Acetyl-CoA + CO2 + NADH + H+ (R00705, EC 1.2.1.18, 1.2.1.27). Catalysed by malonate-semialdehyde dehydrogenase (acetylating) / methylmalonate-semialdehyde dehydrogenase: mmsA-1 (PSHI2_06610).
* 3-Oxopropanoate => Acetyl-CoA. 3-Oxopropanoate + CoA + NADP+ <=> Acetyl-CoA + CO2 + NADPH + H+ (R00706, EC 1.2.1.18). Catalysed by malonate-semialdehyde dehydrogenase (acetylating) / methylmalonate-semialdehyde dehydrogenase: mmsA-1.
* (S)-Malate <=> Pyruvate + CO2. (S)-Malate + NADP+ <=> Pyruvate + CO2 + NADPH + H+ (R00216, EC 1.1.1.40). Catalysed by malate dehydrogenase (oxaloacetate-decarboxylating)(NADP+): maeB1 (PSHI2_02380).
* L-Serine => O-Acetyl-L-serine. L-Serine + Acetyl-CoA <=> O-Acetyl-L-serine + CoA (R00586, EC 2.3.1.30). Catalysed by serine O-acetyltransferase: cysE (PSHI2_16130).
* D-Ribose 5-phosphate <=> 5-Phospho-alpha-D-ribose 1-diphosphate. ATP + D-Ribose 5-phosphate <=> AMP + 5-Phospho-alpha-D-ribose 1-diphosphate (R01049, EC 2.7.6.1). Catalysed by ribose-phosphate pyrophosphokinase: prsA (PSHI2_22120).
* (Z)-But-2-ene-1,2,3-tricarboxylate <=> (2S,3R)-3-Hydroxybutane-1,2,3-tricarboxylate. (2S,3R)-3-Hydroxybutane-1,2,3-tricarboxylate <=> (Z)-But-2-ene-1,2,3-tricarboxylate + H2O (R04425, EC 4.2.1.99). Catalysed by aconitate hydratase 2 / 2-methylisocitrate dehydratase: acnB.
* Pyruvate => Acetyl-CoA. Pyruvate + CoA + NAD+ <=> Acetyl-CoA + CO2 + NADH + H+ (R00209, EC 1.2.1.104). Catalysed by pyruvate dehydrogenase E1 component: aceE (PSHI2_10220); dihydrolipoyl dehydrogenase: PSHI2_10240, odhL; pyruvate dehydrogenase E2 component (dihydrolipoyllysine-residue acetyltransferase): pdhB (PSHI2_10230).
* Succinate semialdehyde <=> 4-Hydroxybutanoic acid. 4-Hydroxybutanoic acid + NAD+ <=> Succinate semialdehyde + NADH + H+ (R01644, EC 1.1.1.61). Catalysed by 4-hydroxybutyrate dehydrogenase: PSHI2_13050.
* (S)-3-Hydroxybutanoyl-CoA <=> Acetoacetyl-CoA. (S)-3-Hydroxybutanoyl-CoA + NADP+ <=> Acetoacetyl-CoA + NADPH + H+ (R01976, EC 1.1.1.157). Catalysed by 3-hydroxybutyryl-CoA dehydrogenase: PSHI2_11260, paaH (PSHI2_13420), hbdA (PSHI2_16580), PSHI2_17870.
* 2-Oxoglutarate => Succinyl-CoA. 2-Oxoglutarate + CoA + NAD+ <=> Succinyl-CoA + CO2 + NADH + H+ (R08549, EC 1.2.1.105). Catalysed by 2-oxoglutarate dehydrogenase E1 component: sucA; dihydrolipoyl dehydrogenase: PSHI2_10240, odhL; 2-oxoglutarate dehydrogenase E2 component (dihydrolipoamide succinyltransferase): sucB.
* alpha-D-Glucose 6-phosphate <=> beta-D-Fructose 6-phosphate (R02740, EC 5.3.1.9). Catalysed by glucose-6-phosphate isomerase: pgi.
* L-Serine => Ammonia + Pyruvate. L-Serine <=> Pyruvate + Ammonia (R00220, EC 4.3.1.19). Catalysed by threonine dehydratase: ilvA (PSHI2_21920).
* Formate => CO2. Formate + NAD+ <=> H+ + CO2 + NADH (R00519, EC 1.17.1.9). Catalysed by formate dehydrogenase major subunit: fdhA (PSHI2_05810); formate dehydrogenase iron-sulfur subunit: fdhB (PSHI2_05820); formate dehydrogenase subunit gamma: fdhC (PSHI2_05840).
* D-Glucono-1,5-lactone => D-Gluconic acid. D-Glucono-1,5-lactone + H2O <=> D-Gluconic acid (R01519, EC 3.1.1.17). Catalysed by gluconolactonase: PSHI2_17880.

Modules complete in this genome:
* Serine biosynthesis, glycerate-3P => serine (M00020)
* Citrate cycle, first carbon oxidation, oxaloacetate => 2-oxoglutarate (M00010)
* Citrate cycle, second carbon oxidation, 2-oxoglutarate => oxaloacetate (M00011)
* Glyoxylate cycle (M00012)
* Glycolysis, core module involving three-carbon compounds (M00002)
* PRPP biosynthesis, ribose-5P => PRPP (M00005)
* Pentose phosphate pathway, non-oxidative phase, fructose-6P => ribose-5P (M00007)
* Citrate cycle (TCA cycle, Krebs cycle) (M00009)
* Glycine cleavage system (M00621)
* Pyruvate oxidation, pyruvate => acetyl-CoA (M00307)
